A KEGG organism pathway
Organism: Pseudomonas sp. KUIN-1 (Prokaryotes > Bacteria > other Gammaproteobacteria > Pseudomonas)
Genes are placed on KEGG's reference pathway by orthology. The organism may not use every step.

[Reaction sequence 1]
1. Betaine => N,N-Dimethylglycine. Betaine + NADH + H+ + Oxygen <=> N,N-Dimethylglycine + NAD+ + Formaldehyde + H2O (R13016, EC 1.14.13.251). Catalysed by glycine betaine monooxygenase A: KUIN1_47800; glycine betaine monooxygenase B: KUIN1_47790.
2. N,N-Dimethylglycine => Sarcosine. N,N-Dimethylglycine + 2 Oxidized ferredoxin + H2O <=> Sarcosine + Formaldehyde + 2 Reduced ferredoxin + 2 H+ (R13028, EC 1.5.7.3). Catalysed by N,N-dimethylglycine/sarcosine dehydrogenase: KUIN1_47880; N,N-dimethylglycine/sarcosine dehydrogenase ferredoxin subunit: KUIN1_47870; N,N-dimethylglycine/sarcosine catabolism electron transfer flavoprotein subunit alpha: KUIN1_47860; N,N-dimethylglycine/sarcosine catabolism electron transfer flavoprotein subunit beta: KUIN1_47850.
3. Sarcosine => Glycine. Sarcosine + H2O + Oxygen <=> Glycine + Formaldehyde + Hydrogen peroxide (R00610, EC 1.5.3.1). Catalysed by sarcosine oxidase: solA (KUIN1_31080); sarcosine oxidase, subunit alpha: KUIN1_22180, KUIN1_47200; sarcosine oxidase, subunit beta: KUIN1_22200, KUIN1_47180; sarcosine oxidase, subunit delta: KUIN1_22190, KUIN1_47190; sarcosine oxidase, subunit gamma: KUIN1_22170, KUIN1_47210. Alternatively: Sarcosine + Tetrahydrofolate + Oxygen <=> Glycine + 5,10-Methylenetetrahydrofolate + Hydrogen peroxide (R12967, EC 1.5.3.24). Catalysed by sarcosine oxidase, subunit alpha: KUIN1_22180, KUIN1_47200; sarcosine oxidase, subunit beta: KUIN1_22200, KUIN1_47180; sarcosine oxidase, subunit delta: KUIN1_22190, KUIN1_47190; sarcosine oxidase, subunit gamma: KUIN1_22170, KUIN1_47210. Alternatively: Sarcosine + 2 Oxidized ferredoxin + H2O <=> Glycine + Formaldehyde + 2 Reduced ferredoxin + 2 H+ (R13029, EC 1.5.7.3). Catalysed by N,N-dimethylglycine/sarcosine dehydrogenase: KUIN1_47880; N,N-dimethylglycine/sarcosine dehydrogenase ferredoxin subunit: KUIN1_47870; N,N-dimethylglycine/sarcosine catabolism electron transfer flavoprotein subunit alpha: KUIN1_47860; N,N-dimethylglycine/sarcosine catabolism electron transfer flavoprotein subunit beta: KUIN1_47850.
4. Glycine <=> L-Serine. 5,10-Methylenetetrahydrofolate + Glycine + H2O <=> Tetrahydrofolate + L-Serine (R00945, EC 2.1.2.1). Catalysed by glycine hydroxymethyltransferase: glyA1 (KUIN1_42700), glyA2 (KUIN1_47170).
5. L-Serine => Pyruvate. L-Serine <=> Pyruvate + Ammonia (R00220, EC 4.3.1.17, 4.3.1.19). Catalysed by L-serine dehydratase: KUIN1_34870; threonine dehydratase: ilvA_2 (KUIN1_48920), ilvA_1 (KUIN1_16550).

[Reaction sequence 2]
1. L-Aspartate => 4-Phospho-L-aspartate. ATP + L-Aspartate <=> ADP + 4-Phospho-L-aspartate (R00480, EC 2.7.2.4). Catalysed by aspartate kinase: KUIN1_35200.
2. 4-Phospho-L-aspartate => L-Aspartate 4-semialdehyde. L-Aspartate 4-semialdehyde + Orthophosphate + NADP+ <=> 4-Phospho-L-aspartate + NADPH + H+ (R02291, EC 1.2.1.11). Catalysed by aspartate-semialdehyde dehydrogenase: asd (KUIN1_19700).
3. L-Aspartate 4-semialdehyde <=> L-Homoserine. L-Homoserine + NAD+ <=> L-Aspartate 4-semialdehyde + NADH + H+ (R01773, EC 1.1.1.3). Catalysed by homoserine dehydrogenase: KUIN1_13720. Alternatively: L-Homoserine + NADP+ <=> L-Aspartate 4-semialdehyde + NADPH + H+ (R01775, EC 1.1.1.3). Catalysed by homoserine dehydrogenase: KUIN1_13720.
4. L-Homoserine => O-Phospho-L-homoserine. ATP + L-Homoserine <=> ADP + O-Phospho-L-homoserine (R01771, EC 2.7.1.39). Catalysed by phosphoserine / homoserine phosphotransferase: thrH (KUIN1_20670); homoserine kinase type II: thrB (KUIN1_02760).
5. O-Phospho-L-homoserine => L-Threonine. O-Phospho-L-homoserine + H2O <=> L-Threonine + Orthophosphate (R01466, EC 4.2.3.1). Catalysed by threonine synthase: KUIN1_13730.

[Reaction sequence 3]
1. 3-Phospho-D-glycerate <=> 3-Phosphonooxypyruvate. 3-Phospho-D-glycerate + NAD+ <=> 3-Phosphonooxypyruvate + NADH + H+ (R01513, EC 1.1.1.95). Catalysed by D-3-phosphoglycerate dehydrogenase / 2-oxoglutarate reductase: KUIN1_48980.
2. 3-Phosphonooxypyruvate <=> O-Phospho-L-serine. O-Phospho-L-serine + 2-Oxoglutarate <=> 3-Phosphonooxypyruvate + L-Glutamate (R04173, EC 2.6.1.52). Catalysed by phosphoserine aminotransferase: serC (KUIN1_36100).
3. O-Phospho-L-serine => L-Serine. O-Phospho-L-serine + H2O <=> L-Serine + Orthophosphate (R00582, EC 3.1.3.3). Catalysed by phosphoserine phosphatase: KUIN1_05680; phosphoserine / homoserine phosphotransferase: thrH.

[Reaction sequence 4]
1. Choline => Betaine aldehyde. Choline + Acceptor <=> Betaine aldehyde + Reduced acceptor (R01025, EC 1.1.99.1). Catalysed by choline dehydrogenase: betA (KUIN1_47390).
2. Betaine aldehyde => Betaine. Betaine aldehyde + NAD+ + H2O <=> Betaine + NADH + 2 H+ (R02565, EC 1.2.1.8). Catalysed by betaine-aldehyde dehydrogenase: betB (KUIN1_47400). Alternatively: Betaine aldehyde + NADP+ + H2O <=> Betaine + NADPH + 2 H+ (R02566, EC 1.2.1.8). Catalysed by betaine-aldehyde dehydrogenase: betB.

[Reaction sequence 5]
1. Glycine + Lipoylprotein <=> [Protein]-S8-aminomethyldihydrolipoyllysine + CO2 (R03425, EC 1.4.4.2). Catalysed by glycine cleavage system P protein (glycine dehydrogenase): gcvP (KUIN1_11380).
2. [Protein]-S8-aminomethyldihydrolipoyllysine + Tetrahydrofolate <=> Dihydrolipoylprotein + 5,10-Methylenetetrahydrofolate + Ammonia (R04125, EC 2.1.2.10). Catalysed by glycine cleavage system T protein (aminomethyltransferase): gcvT (KUIN1_02480), KUIN1_11370.
3. Dihydrolipoylprotein => Lipoylprotein. Dihydrolipoylprotein + NAD+ <=> Lipoylprotein + NADH + H+ (R03815, EC 1.8.1.4). Catalysed by dihydrolipoyl dehydrogenase: KUIN1_19950.
4. From the substrate of step 2: Glycine + Tetrahydrofolate => Ammonia + 5,10-Methylenetetrahydrofolate. Glycine + Tetrahydrofolate + NAD+ <=> 5,10-Methylenetetrahydrofolate + Ammonia + CO2 + NADH + H+ (R01221, EC 1.4.1.27). Catalysed by glycine cleavage system P protein (glycine dehydrogenase): gcvP; dihydrolipoyl dehydrogenase: KUIN1_19950; glycine cleavage system T protein (aminomethyltransferase): gcvT, KUIN1_11370; glycine cleavage system H protein: gcvH_1 (KUIN1_02490), gcvH_2 (KUIN1_11390).

[Reaction sequence 6 (genes listed for only part of it)]
1. L-Aspartate => 4-Phospho-L-aspartate. Reaction R00480 (KUIN1_35200), as in step 1 of reaction sequence 2.
2. 4-Phospho-L-aspartate => L-Aspartate 4-semialdehyde. Reaction R02291 (asd), as in step 2 of reaction sequence 2.
3. L-Aspartate 4-semialdehyde => L-2,4-Diaminobutanoate. L-Glutamate + L-Aspartate 4-semialdehyde <=> 2-Oxoglutarate + L-2,4-Diaminobutanoate (R06977, EC 2.6.1.76). Catalysed by diaminobutyrate-2-oxoglutarate transaminase: KUIN1_19140, KUIN1_19310, KUIN1_25680, KUIN1_26100.
4. L-2,4-Diaminobutanoate => N(gamma)-Acetyldiaminobutyrate. Reaction R06978. No gene is listed for this step.
5. N(gamma)-Acetyldiaminobutyrate => Ectoine. N(gamma)-Acetyldiaminobutyrate <=> H2O + Ectoine (R06979, EC 4.2.1.108). Catalysed by L-ectoine synthase: ectC (KUIN1_03390).

[Further reactions]
  L-Threonine <=> Glycine. L-Threonine <=> Glycine + Acetaldehyde (R00751, EC 4.1.2.48). Catalysed by threonine aldolase: KUIN1_35220, KUIN1_47700.
  Aminoacetone => Methylglyoxal. Aminoacetone + H2O + Oxygen <=> Methylglyoxal + Ammonia + Hydrogen peroxide (R02529, EC 1.4.3.4). Catalysed by monoamine oxidase: KUIN1_28050, KUIN1_04660.
  Glycine <=> L-Allothreonine. L-Allothreonine <=> Glycine + Acetaldehyde (R06171, EC 4.1.2.48). Catalysed by threonine aldolase: KUIN1_35220, KUIN1_47700.
  L-Threonine => 2-Oxobutanoate. L-Threonine <=> 2-Oxobutanoate + Ammonia (R00996, EC 4.3.1.19). Catalysed by threonine dehydratase: ilvA_2, ilvA_1.
  D-Serine <=> Pyruvate. D-Serine <=> Pyruvate + Ammonia (R00221, EC 4.3.1.18). Catalysed by D-serine dehydratase: KUIN1_25090.
  L-Serine => Phosphatidylserine. CDP-diacylglycerol + L-Serine <=> CMP + Phosphatidylserine (R01800, EC 2.7.8.8). Catalysed by CDP-diacylglycerol---serine O-phosphatidyltransferase: KUIN1_32000; CDP-diacylglycerol---serine O-phosphatidyltransferase: KUIN1_08660.
  L-Serine => L-Tryptophan. L-Serine + Indoleglycerol phosphate <=> L-Tryptophan + D-Glyceraldehyde 3-phosphate + H2O (R02722, EC 4.2.1.20). Catalysed by tryptophan synthase alpha chain: trpA (KUIN1_00370); tryptophan synthase beta chain: trpB (KUIN1_00380).
  D-Glycerate <=> Hydroxypyruvate. D-Glycerate + NAD+ <=> Hydroxypyruvate + NADH + H+ (R01388, EC 1.1.1.81). Catalysed by glyoxylate/hydroxypyruvate/2-ketogluconate reductase: KUIN1_10820; glyoxylate/hydroxypyruvate reductase: KUIN1_01420.
  D-Glycerate <=> Hydroxypyruvate. D-Glycerate + NADP+ <=> Hydroxypyruvate + NADPH + H+ (R01392, EC 1.1.1.79, 1.1.1.81). Catalysed by glyoxylate/hydroxypyruvate/2-ketogluconate reductase: KUIN1_10820; glyoxylate/hydroxypyruvate reductase: KUIN1_01420.
  D-Glycerate => 2-Phospho-D-glycerate. D-Glycerate + ATP <=> 2-Phospho-D-glycerate + ADP (R08572, EC 2.7.1.165). Catalysed by glycerate 2-kinase: KUIN1_30650.
  2-Phospho-D-glycerate <=> 3-Phospho-D-glycerate (R01518, EC 5.4.2.12). Catalysed by 2,3-bisphosphoglycerate-independent phosphoglycerate mutase: gpmI (KUIN1_49300).

Name of this pathway: Glycine, serine and threonine metabolism - Pseudomonas sp. KUIN-1
KEGG pathway psku00260
Class: Metabolism > Amino acid metabolism

[Modules complete in this genome]
  Serine biosynthesis, glycerate-3P => serine (M00020)
  Threonine biosynthesis, aspartate => homoserine => threonine (M00018)
  Betaine biosynthesis, choline => betaine (M00555)
  Glycine cleavage system (M00621)
  Betaine degradation, bacteria, betaine => pyruvate (M00975)
